One subsystem of Nostoc-punctiforme (paromita98/RECONSTRUCTION-OF-GENOME-SCALE-METABOLIC-MODEL), a genome-scale metabolic model of Nostoc punctiforme: 6 reactions and 1 gene.

1. fumarate reductase, EC 1.3.5.1
   Fumarate + Menaquinol 8 -> Succinate + Menaquinone 8  (cytosol)
   Genes: NC_010628_1_3432224_3430503

2. fumarate reductase complex (i.e. FRD, involved in anaerobic respiration, repressed in aerobic respiration), EC 1.3.5.1
   Succinate + Ubiquinone-8 -> Fumarate + Ubiquinol-8  (cytosol)
   Genes: NC_010628_1_3432224_3430503

3. fumarate reductase, EC 1.3.5.1
   Fumarate + 2-Demethylmenaquinol 8 -> Succinate + 2-Demethylmenaquinone 8  (cytosol)
   Genes: NC_010628_1_3432224_3430503

4. Succinic dehydrogenase, EC 1.3.5.1
   Succinate + Ubiquinone-6 -> Fumarate + Ubiquinol-6  (cytosol)
   Genes: NC_010628_1_3432224_3430503

5. succinate dehydrogenase (menaquinol 7:0 proton), EC 1.3.5.1
   Fumarate [cytosol] + mql7 [extracellular space] <-> Succinate [cytosol] + Menaquinone 7 [extracellular space]
   Genes: NC_010628_1_3432224_3430503

6. succinate dehydrogenase (methylmenaquinol 7: 0proton), EC 1.3.5.1
   Fumarate [cytosol] + methymenaquinol 7 [extracellular space] -> Succinate [cytosol] + methylmenaquinone 7 [extracellular space]
   Genes: NC_010628_1_3432224_3430503

Subsystem: hydrogen to fumarate electron transfer